One subsystem of NGO_556_polished (aimeepotter/Gc_GENRE_2022), a genome-scale metabolic model of an organism or community that the file does not name: 21 reactions and 23 genes.
The model file names no subsystems; reactions are grouped by the subsystem or pathway that their identifiers have in BiGG, VMH, KEGG or MetaCyc, so a group may be only a fragment of its pathway.

- N2-Acetyl-L-ornithine + 2-Oxoglutarate <=> N-Acetyl-L-glutamate-5-semialdehyde + L-Glutamate in the default. Acetylornithine transaminase (EC 2.6.1.11), encoded by NGO0646.
- N-Acetyl-L-glutamate-5-semialdehyde + Nicotinamide-adenine-dinucleotide-phosphate + Phosphate <=> N-Acetyl-L-glutamyl-5-phosphate + H + Nicotinamide-adenine-dinucleotide-phosphate--reduced in the default. N-acetyl-g-glutamyl-phosphate reductase (EC 1.2.1.38), encoded by NGO0118.
- L-Glutamate-5-phosphate + H + Nicotinamide-adenine-dinucleotide-phosphate--reduced => L-Glutamate-5-semialdehyde + Nicotinamide-adenine-dinucleotide-phosphate + Phosphate in the default. Glutamate-5-semialdehyde dehydrogenase (EC 1.2.1.41), encoded by NGO0850.
- L-Glutamate-5-semialdehyde => 1-Pyrroline-5-carboxylate + H2O + H in the default. L-glutamate 5-semialdehyde dehydratase (spontaneous), encoded by Sgene.
- 1-Pyrroline-5-carboxylate + 2 H2O + Nicotinamide-adenine-dinucleotide => L-Glutamate + H + Nicotinamide-adenine-dinucleotide--reduced in the default. 1-pyrroline-5-carboxylate dehydrogenase (EC 1.2.1.88, 1.5.1.12), encoded by NGO08225.
- Acetyl-CoA + L-Glutamate => N-Acetyl-L-glutamate + Coenzyme-A + H in the default. N-acetylglutamate synthase (EC 2.3.1.1), encoded by NGO0027.
- N-Acetyl-L-glutamate + ATP => N-Acetyl-L-glutamyl-5-phosphate + ADP in the default. Acetylglutamate kinase (EC 2.7.2.8), encoded by NGO0844.
- N2-Acetyl-L-ornithine + L-Glutamate => N-Acetyl-L-glutamate + Ornithine in the default. Acetylornithine deacetylase (EC 3.5.1.14, 3.5.1.16), encoded by NGO0991.
- Carbamoyl-phosphate + Ornithine <=> L-Citrulline + H + Phosphate in the default. Ornithine carbamoyltransferase (EC 2.1.3.3), encoded by NGO1232.
- L-Aspartate + ATP + L-Citrulline => AMP + N-omega--L-Arginino-succinate + H + Diphosphate in the default. Argininosuccinate synthase (EC 6.3.4.5), encoded by NGO1961 or NGO1194.
- N-omega--L-Arginino-succinate <=> L-Arginine + Fumarate in the default. Argininosuccinate lyase (EC 4.3.2.1), encoded by NGO0219.
- L-Arginine + H + 1e-07 Pyridoxal-5-phosphate => Agmatine + CO2 in the default. Arginine decarboxylase (EC 4.1.1.19), encoded by NGO1487.
- Agmatine + H2O => Putrescine + Urea in the default. Agmatinase (EC 3.5.3.11), encoded by NGO1486.
- S-Adenosylmethioninamine + Putrescine => 5-Methylthioadenosine + H + Spermidine in the default. Spermidine synthase (EC 2.5.1.16), encoded by NGO0435 or NGO1752.
- 5-Methylthioadenosine + H2O => 5-Methylthio-D-ribose + Adenine in the default. Methylthioadenosine nucleosidase (EC 3.2.2.16, 3.2.2.9), encoded by NGO0345.
- ATP + L-Glutamate => ADP + L-Glutamate-5-phosphate in the default. Glutamate 5-kinase (EC 2.7.2.11), encoded by NGO0849.
- 1-Pyrroline-5-carboxylate + 2 H + Nicotinamide-adenine-dinucleotide-phosphate--reduced <=> Nicotinamide-adenine-dinucleotide-phosphate + L-Proline in the default. Pyrroline-5-carboxylate reductase (EC 1.5.1.2), encoded by NGO1905.
- H2O + Nicotinamide-adenine-dinucleotide-phosphate + Succinic-semialdehyde <=> 2 H + Nicotinamide-adenine-dinucleotide-phosphate--reduced + Succinate in the default. Succinate-semialdehyde dehydrogenase (NADP) (EC 1.2.1.16, 1.2.1.79), encoded by NGO1061.
- Flavin-adenine-dinucleotide-oxidized + L-Proline => 1-Pyrroline-5-carboxylate + Flavin-adenine-dinucleotide-reduced + H in the default. Proline dehydrogenase (EC 1.5.-.-, 1.5.99.8), encoded by NGO08225.
- 2 ATP + L-Glutamine + H2O + Bicarbonate => 2 ADP + Carbamoyl-phosphate + L-Glutamate + 2 H + Phosphate in the default. Carbamoyl-phosphate synthase (glutamine-hydrolysing) (EC 6.3.5.5), encoded by NGO0053 and NGO0048.
- H2O + L-Prolinylglycine => Glycine + L-Proline in the default. Aminopeptidase (pro-gly), encoded by NGO1227.

Subsystem: Arginine and proline metabolism